Cardiolipin Biosynthesis CL(a-13:0/18:2(9Z,11Z)/a-13:0/i-18:0) (SMP0043352, PW044256)

Organism: Homo sapiens
Category: Disease

Summary:
Cardiolipin (CL) is an important component of the inner mitochondrial membrane where it constitutes about 20% of the total lipid composition. It is essential for the optimal function of numerous enzymes that are involved in mitochondrial energy metabolism. (Wikipedia) Cardiolipin biosynthesis occurs mainly in the mitochondria, but there also exists an alternative synthesis route for CDP-diacylglycerol that takes place in the endoplasmic reticulum. This second route may supplement this pathway. All membrane-localized enzymes are coloured dark green in the image. First, dihydroxyacetone phosphate (or glycerone phosphate) from glycolysis is used by the cytosolic enzyme glycerol-3-phosphate dehydrogenase [NAD(+)] to synthesize sn-glycerol 3-phosphate. Second, the mitochondrial outer membrane enzyme glycerol-3-phosphate acyltransferase esterifies an acyl-group to the sn-1 position of sn-glycerol 3-phosphate to form 1-acyl-sn-glycerol 3-phosphate (lysophosphatidic acid or LPA). Third, the enzyme 1-acyl-sn-glycerol-3-phosphate acyltransferase converts LPA into phosphatidic acid (PA or 1,2-diacyl-sn-glycerol 3-phosphate) by esterifying an acyl-group to the sn-2 position of the glycerol backbone. PA is then transferred to the inner mitochondrial membrane to continue cardiolipin synthesis. Fourth, magnesium-dependent phosphatidate cytidylyltransferase catalyzes the conversion of PA into CDP-diacylglycerol. Fifth, CDP-diacylglycerol--glycerol-3-phosphate 3-phosphatidyltransferase synthesizes phosphatidylglycerophosphate (PGP). Sixth, phosphatidylglycerophosphatase and protein-tyrosine phosphatase dephosphorylates PGP to form phosphatidylglycerol (PG). Last, cardiolipin synthase catalyzes the synthesis of cardiolipin by transferring a phosphatidyl group from a second CDP-diacylglycerol to PG. It requires a divalent metal cation cofactor. Newly synthesized cardiolipins undergo remodeling, a process carried out by the enzyme tafazzin. A mutated tafazzin gene disrupts this post-synthetic remodeling and causes Barth syndrome (BTHS), an X-linked human disease (PMID: 16973164). BTHS patients seem to lack acyl specificity and consequently, many potential cardiolipin species can exist (PMID: 16226238).

Proteins:
Phosphatidate cytidylyltransferase 2 (CDS2, O95674); Cardiolipin synthase (CRLS1, Q9UJA2); CDP-diacylglycerol--glycerol-3-phosphate 3-phosphatidyltransferase, mitochondrial (PGS1, Q32NB8); Glycerol-3-phosphate acyltransferase 1, mitochondrial (GPAM, Q9HCL2); Glycerol-3-phosphate dehydrogenase [NAD(+)], cytoplasmic (GPD1, P21695); Phosphatidylglycerophosphatase and protein-tyrosine phosphatase 1 (PTPMT1, Q8WUK0); 1-acyl-sn-glycerol-3-phosphate acyltransferase epsilon (AGPAT5, Q9NUQ2)

Metabolites:
(9Z,11Z)-Octadecadienoyl-CoA; Anteisotridecanoyl-CoA; CDP-DG(a-13:0/18:2(9Z,11Z)); CDP-DG(a-13:0/i-18:0); CL(a-13:0/18:2(9Z,11Z)/a-13:0/i-18:0); Coenzyme A; Cytidine monophosphate; Cytidine triphosphate; Dihydroxyacetone phosphate; Glycerol 3-phosphate; Hydrogen Ion; LPA(a-13:0/0:0); NAD; NADH; PA(a-13:0/18:2(9Z,11Z)); PG(a-13:0/18:2(9Z,11Z)); PGP(a-13:0/18:2(9Z,11Z)); Phosphate; Pyrophosphate; Water

Reactions and transport:
1. NADH + Dihydroxyacetone phosphate + Hydrogen Ion => NAD + Glycerol 3-phosphate; catalysed by Glycerol-3-phosphate dehydrogenase [NAD(+)], cytoplasmic (GPD1)
2. Anteisotridecanoyl-CoA + Glycerol 3-phosphate => Coenzyme A + LPA(a-13:0/0:0); catalysed by Glycerol-3-phosphate acyltransferase 1, mitochondrial (GPAM)
3. LPA(a-13:0/0:0) + (9Z,11Z)-Octadecadienoyl-CoA => Coenzyme A + PA(a-13:0/18:2(9Z,11Z)); catalysed by 1-acyl-sn-glycerol-3-phosphate acyltransferase epsilon (AGPAT5)
4. Cytidine triphosphate + PA(a-13:0/18:2(9Z,11Z)) => CDP-DG(a-13:0/18:2(9Z,11Z)) + Pyrophosphate; catalysed by Phosphatidate cytidylyltransferase 2 (CDS2); EC 2.7.7.41
5. CDP-DG(a-13:0/18:2(9Z,11Z)) + Glycerol 3-phosphate => Cytidine monophosphate + PGP(a-13:0/18:2(9Z,11Z)); catalysed by CDP-diacylglycerol--glycerol-3-phosphate 3-phosphatidyltransferase, mitochondrial (PGS1); EC 2.7.8.5
6. Water + PGP(a-13:0/18:2(9Z,11Z)) => PG(a-13:0/18:2(9Z,11Z)) + Phosphate; catalysed by Phosphatidylglycerophosphatase and protein-tyrosine phosphatase 1 (PTPMT1)
7. CDP-DG(a-13:0/i-18:0) + PG(a-13:0/18:2(9Z,11Z)) => Cytidine monophosphate + CL(a-13:0/18:2(9Z,11Z)/a-13:0/i-18:0); catalysed by Cardiolipin synthase (CRLS1)

Linked pathways:
Glycolysis via Dihydroxyacetone phosphate

References:
PMID 16678169, PMID 21173190, PMID 22409430, PMID 18238778, PMID 16460752, PMID 24549054, PMID 7772607, PMID 14702039, PMID 17974005